One subsystem of ecoli_k12_genome (kshitijtandon/fisabio-gapseq-workshop), a genome-scale metabolic model of an organism or community that the file does not name: 4 reactions and 1 gene.

- H2O + L-Methionine => NH3 + MTTL + 2-Oxobutyrate in the cytosol. L-methionine methanethiol-lyase (deaminating;2-oxobutanoate-forming) (EC 4.4.1.11), encoded by NP_418374.1. KEGG R00654; MetaNetX MNXR101474.
- H2O + Selenomethionine <=> NH3 + 2-Oxobutyrate + Methaneselenol in the cytosol. Selenomethionine methanethiol-lyase (deaminating) (EC 4.4.1.1, 4.2.1.15), encoded by NP_418374.1. KEGG R04770; MetaNetX MNXR109104.
- L-Methionine <=> MTTL + 2-Aminobut-2-enoate in the cytosol. L-methionine methanethiol-lyase (EC 4.4.1.11), encoded by NP_418374.1. KEGG R08635; MetaNetX MNXR112155.
- H2O + 2-Aminobut-2-enoate => NH3 + 2-Oxobutyrate in the cytosol. 2-Aminobut-2-enoate aminohydrolase (spontaneous) (EC 4.4.1.1, 4.2.1.15), encoded by NP_418374.1. KEGG R08637; MetaNetX MNXR112157.

Subsystem: L-methionine degradation II